AGORA2 Escherichia coli KTE95: Pentose phosphate pathway
Organism: Escherichia coli KTE95
31 reactions and 51 genes.

1. 5-dehydro-D-gluconate reductase, EC 1.1.1.69
   5-Dehydro-D-gluconate + H+ + NADPH <-> D-gluconate + NADP+  (cytosol)

2. Gluconate dehydratase, EC 4.2.1.39
   D-gluconate -> 2-Dehydro-3-deoxy-D-gluconate + H2O  (cytosol)
   Genes: WP_001044501.1 or WP_001683772.1

3. gluconokinase, EC 2.7.1.12
   ATP + D-gluconate -> 6-Phospho-D-gluconate + ADP + H+  (cytosol)
   Genes: (WGY_RS05185 or WP_000108330.1) or (WGY_RS05185 or WP_000108330.1)

4. 6-phosphogluconate dehydratase, EC 4.2.1.12
   6-Phospho-D-gluconate -> 2-Dehydro-3-deoxy-D-gluconate 6-phosphate + H2O  (cytosol)
   Genes: WP_001069467.1 or WGY_RS13495

5. 2-dehydro-3-deoxy-phosphogluconate aldolase, EC 4.1.2.14
   2-Dehydro-3-deoxy-D-gluconate 6-phosphate -> Glyceraldehyde 3-phosphate + Pyruvate  (cytosol)

6. 2-Deoxy-D-ribose-5-phosphate acetaldehyde-lyase, EC 4.1.2.4
   2-deoxy-D-ribose 5-phosphate(2-) <-> Acetaldehyde + Glyceraldehyde 3-phosphate  (cytosol)
   Genes: WGY_RS23185 or WP_000776031.1

7. Transaldolase, EC 2.2.1.2
   Glyceraldehyde 3-phosphate + Sedoheptulose 7-phosphate <-> D-Erythrose 4-phosphate + D-Fructose 6-phosphate  (cytosol)
   Genes: (WGY_RS10340 or WGY_RS23020 or WGY_RS02445 or WGY_RS18805) or (WP_000751630.1 or WP_000168469.1)

8. Sedoheptulose 1,7-bisphosphate D-glyceraldehyde-3-phosphate-lyase, EC 4.1.2.13
   Sedoheptulose 1,7-bisphosphate <-> Dihydroxyacetone phosphate + D-Erythrose 4-phosphate  (cytosol)
   Genes: WGY_RS07755 or WGY_RS12105 or WP_001544902.1

9. Transketolase, EC 2.2.1.1
   D-Erythrose 4-phosphate + D-xylulose 5-phosphate(2-) <-> D-Fructose 6-phosphate + Glyceraldehyde 3-phosphate  (cytosol)
   Genes: WGY_RS10335 or WGY_RS07705 or WP_000098613.1 or WP_000087308.1

10. D-xylulose-5-phosphate:thiamin diphosphate glycolaldehydetransferase
   H+ + Thiamine diphosphate + D-xylulose 5-phosphate(2-) <-> alpha,beta-Dihydroxyethyl-ThDP + Glyceraldehyde 3-phosphate  (cytosol)
   Genes: WP_000006832.1

11. Transketolase, EC 2.2.1.1
   alpha-D-Ribose 5-phosphate + D-xylulose 5-phosphate(2-) <-> Glyceraldehyde 3-phosphate + Sedoheptulose 7-phosphate  (cytosol)
   Genes: WP_000087308.1 or WGY_RS10335 or WGY_RS07705 or WP_000098613.1

12. ATPSedoheptulose 7-phosphate 1-phosphotransferase, EC 2.7.1.11
   ATP + Sedoheptulose 7-phosphate -> ADP + H+ + Sedoheptulose 1,7-bisphosphate  (cytosol)
   Genes: WGY_RS02610

13. Phosphogluconate Dehydrogenase, EC 1.1.1.351, 1.1.1.44
   6-Phospho-D-gluconate + NADP+ -> CO2 + NADPH + D-ribulose 5-phosphate(2-)  (cytosol)
   Genes: WGY_RS12590

14. Ribulose 5-Phosphate 3-Epimerase, EC 5.1.3.1
   D-ribulose 5-phosphate(2-) <-> D-xylulose 5-phosphate(2-)  (cytosol)
   Genes: WP_000816280.1 or WGY_RS05460

15. Ribose-5-Phosphate Isomerase, EC 5.3.1.6
   alpha-D-Ribose 5-phosphate <-> D-ribulose 5-phosphate(2-)  (cytosol)
   Genes: WGY_RS07825 or (WGY_RS01730 or WP_001545120.1) or WP_000189743.1

16. phosphogluconate dehydrogenase, NAD-dependent
   6-Phospho-D-gluconate + NAD+ -> CO2 + NADH + D-ribulose 5-phosphate(2-)  (cytosol)
   Genes: WGY_RS12590

17. Deoxyribokinase, EC 2.7.1.15
   ATP + 2-deoxy-D-ribose -> 2-deoxy-D-ribose 5-phosphate(2-) + ADP + H+  (cytosol)
   Genes: WP_000350265.1 or WP_000621642.1 or WP_001309865.1 or WGY_RS00270 or WGY_RS03400

18. 2-Deoxy-D-Ribose 1-Phosphate 1, 5-Phosphomutase Ec:5.4.2.7
   2-Deoxy-D-ribose 1-phosphate <-> 2-deoxy-D-ribose 5-phosphate(2-)  (cytosol)
   Genes: (WP_000816471.1 or WGY_RS23175) or WGY_RS01450

19. beta-D-Glucose-6-phosphateNADP+ 1-oxoreductase, EC 1.1.1.49
   beta-D-glucose 6-phosphate + NADP+ <-> 6-phospho-D-glucono-1,5-lactone + H+ + NADPH  (cytosol)
   Genes: WGY_RS13490 or WP_000301727.1

20. 6-Phosphogluconolactonase, EC 3.1.1.31
   6-phospho-D-glucono-1,5-lactone + H2O -> 6-Phospho-D-gluconate + H+  (cytosol)
   Genes: WGY_RS19145 or WP_000815435.1

21. glucose 6-phosphate dehydrogenase
   D-Glucose 6-phosphate + NADP+ -> 6-phospho-D-glucono-1,5-lactone + H+ + NADPH  (cytosol)
   Genes: WGY_RS13490 or WP_000301727.1

22. Glucose dehydrogenase (ubiquinone-8 as acceptor), periplasmatic
   D-glucose [periplasm] + H2O [periplasm] + Ubiquinone-8 [cytosol] -> D-gluconate [periplasm] + H+ [periplasm] + Ubiquinol-8 [cytosol]

23. D-glucose:ubiquinone oxidoreductase
   D-glucose + Ubiquinone-8 -> Gluconolactone + Ubiquinol-8  (cytosol)
   Genes: WP_001306211.1

24. ATP:Sedoheptulose 1-Phosphotransferase, EC 2.7.1.3
   Sedoheptulose + ATP <-> Sedoheptulose 1-phosphate + ADP + H+  (cytosol)
   Genes: WGY_RS02320

25. L-idonate 5-dehydrogenase, EC 1.1.1.264
   5-Dehydro-D-gluconate + H+ + NADH <-> L-Idonate + NAD+  (cytosol)

26. Phosphopentomutase, EC 5.4.2.-, 5.4.2.2, 5.4.2.7
   alpha-D-Ribose 1-phosphate <-> alpha-D-Ribose 5-phosphate  (cytosol)
   Genes: (WP_000816471.1 or WGY_RS23175) or WGY_RS01450

27. Phosphoribosylpyrophosphate Synthetase, EC 2.7.6.1
   ATP + alpha-D-Ribose 5-phosphate <-> AMP + H+ + 5-Phospho-alpha-D-ribose 1-diphosphate  (cytosol)
   Genes: WP_001298109.1 or WGY_RS16635

28. Ribokinase, EC 2.7.1.15
   ATP + D-ribose -> ADP + H+ + alpha-D-Ribose 5-phosphate  (cytosol)
   Genes: WP_000350265.1 or WP_000621642.1 or WGY_RS03400 or WGY_RS00270 or WP_001309865.1

29. D-Ribulokinase, EC 2.7.1.47
   ATP + D-ribulose -> ADP + H+ + D-ribulose 5-phosphate(2-)  (cytosol)
   Genes: (WGY_RS22760 or WP_000951835.1) or (WP_001195596.1 or WGY_RS12070)

30. L-ribulokinase (L-ribulose), EC 2.7.1.16
   ATP + L-Ribulose -> ADP + H+ + L-Ribulose 5-phosphate  (cytosol)
   Genes: WGY_RS22760 or WP_000951835.1

31. Xylulokinase, EC 2.7.1.17
   ATP + D-xylulose -> ADP + H+ + D-xylulose 5-phosphate(2-)  (cytosol)
   Genes: WGY_RS04415

Genes: WP_000350265.1, WP_000621642.1, WP_001309865.1, WGY_RS00270, WGY_RS03400, WGY_RS23185, WP_000776031.1, WP_001069467.1, WGY_RS13495, WGY_RS07755, WGY_RS12105, WP_001544902.1, WGY_RS13490, WP_000301727.1, WP_001044501.1, WP_001683772.1, WP_001306211.1, WGY_RS12590, WGY_RS05185, WP_000108330.1, WGY_RS02320, WGY_RS02610, WGY_RS19145, WP_000815435.1, WP_000816471.1, WGY_RS23175, WGY_RS01450, WP_001298109.1, WGY_RS16635, WGY_RS22760, WP_000951835.1, WP_001195596.1, WGY_RS12070, WP_000816280.1, WGY_RS05460, WGY_RS07825, WGY_RS01730, WP_001545120.1, WP_000189743.1, WGY_RS10340, WGY_RS23020, WGY_RS02445, WGY_RS18805, WP_000751630.1, WP_000168469.1, WP_000006832.1, WP_000087308.1, WGY_RS10335, WGY_RS07705, WP_000098613.1, WGY_RS04415